Streptomycin biosynthesis in Corynebacterium oculi
Subsystem of 1544416.3 (emmamglass/ProbioticsAndWomensHealth), a genome-scale metabolic model of Corynebacterium oculi. It holds 7 reactions and 12 genes.
The model file names no subsystems; reactions are grouped by the subsystem or pathway that their identifiers have in BiGG, VMH, KEGG or MetaCyc, so a group may be only a fragment of its pathway.
The model names genes by KEGG entries, such as cvt:B843_11630. These are probably homologs, not this organism's own genes.

1. 1D-myo-inositol-3-phosphate lyase (isomerizing) (rxn38174_c), EC 5.5.1.4
   6-O-phosphonato-alpha-D-glucopyranose → Inositol 3-phosphate  (cytosol)
   Genes: cvt:B843_11630 or ccn:H924_12570

2. Myo-Inositol-1(Or 4)-Monophosphatase (rxn28001_c), EC 3.1.3.25
   H2O + Inositol 3-phosphate → Phosphate + L-Inositol  (cytosol)
   Genes: chn:A605_08235 or chm:B842_08485

3. Hexokinase (rxn34232_c), EC 2.7.1.1, 2.7.1.2
   ATP + D-Glucose ⇌ ADP + H+ + D-glucose-6-phosphate  (cytosol)
   Genes: cfk:CFRA_08195 or aon:DEH84_11885 or vne:CFK40_04740

4. Dttp:Alpha-D-Glucose-1-Phosphate Thymidylyltransferase (rxn33715_c), EC 2.7.7.24
   Glucose-1-phosphate + TTP ⇌ PPi + dTDPglucose  (cytosol)
   Genes: xyl:ET495_09035 or cfk:CFRA_01655

5. Dtdp-Glucose 4,6-Dehydratase (rxn33182_c), EC 4.2.1.46
   dTDPglucose → H2O + dTDP-4-oxo-6-deoxy-D-glucose  (cytosol)
   Genes: chn:A605_02160

6. dTDP-4-dehydro-6-deoxy-D-glucose 3,5-epimerase (rxn02000_c), EC 5.1.3.13
   dTDP-4-oxo-6-deoxy-D-glucose ⇌ dTDP-4-oxo-L-rhamnose  (cytosol)
   Genes: cfk:CFRA_01650

7. Dtdp-4-Dehydrorhamnose Reductase (rxn32259_c), EC 1.1.1.133
   NADPH + H+ + dTDP-4-oxo-L-rhamnose ⇌ dTDP-rhamnose + NADP  (cytosol)
   Genes: cax:CATYP_02700

Genes: cvt:B843_11630, ccn:H924_12570, cfk:CFRA_08195, aon:DEH84_11885, vne:CFK40_04740, xyl:ET495_09035, cfk:CFRA_01655, chn:A605_08235, chm:B842_08485, cfk:CFRA_01650, chn:A605_02160, cax:CATYP_02700